One subsystem of 574093.3 (emmamglass/Bacterial_Pathogens_GENRE_Database), a genome-scale metabolic model of Streptococcus pneumoniae AP200: 3 reactions and 2 genes.
The model file names no subsystems; reactions are grouped by the subsystem or pathway that their identifiers have in BiGG, VMH, KEGG or MetaCyc, so a group may be only a fragment of its pathway.
Gene identifiers with a prefix, such as spn:SP_0073, appear to be sequence matches in KEGG and can belong to other species.

- 4-Methylcatechol + O2 → 2-Hydroxy-5-methyl-cis,cis-muconic semialdehyde + H+ in the cytosol. 4-Methylcatechol:oxygen 2,3-oxidoreductase(decyclizing) (EC 1.13.11.2), encoded by spn:SP_0073.
- 3-Methylcatechol + O2 → 2-Hydroxy-6-oxo-hept-2,4-dienoate + H+ in the cytosol. 3-Methylcatechol:oxygen 2,3-oxidoreductase(decyclizing) (EC 1.13.11.2), encoded by spn:SP_0073.
- 2-Hydroxy-5-methyl-cis,cis-muconate ⇌ 2-Oxo-5-methyl-cis-muconate in the cytosol. 2-Hydroxy-5-Methyl-Cis,Cis-Muconate 2-Oxo-5-Methyl-Cis-Muconate Isomerase (EC 5.3.2.-), encoded by spn:SP_1017.

Genes: spn:SP_0073, spn:SP_1017

Subsystem: Xylene degradation